One subsystem of Path2Models BMID000000141091, a genome-scale metabolic model of halophilic archaeon DL31: 6 reactions and 12 genes.
The model assigns no subsystems; reactions are grouped by the KEGG pathway of their KEGG reaction, so a group may be only a fragment of its pathway. Arrows are two-way because the pipeline did not curate directions.

1. 5,10-Methylenetetrahydrofolate:glycine hydroxymethyltransferase, EC 2.1.2.1
   (6R)-5,10-methylenetetrahydrofolate + H2O + glycine <-> L-serine + (6S)-5,6,7,8-tetrahydrofolate  (intracellular)
   Genes: Halar_1721 or Halar_0895 or Halar_2081 or MetaCyc_GJDQ_1020_MONOMER
   KEGG R00945

2. (5-Glutamyl)-peptide:amino-acid 5-glutamyltransferase, EC 2.3.2.2
   H2O + gamma-Glutamyl-beta-cyanoalanine <-> H(+) + 3-cyano-L-alaninate + L-glutamate  (intracellular)
   Genes: Halar_2017
   KEGG R03970

3. gamma-Glutamyl-beta-aminopropiononitrile amidohydrolase, EC 2.3.2.2
   H2O + gamma-glutamyl-beta-aminopropiononitrile <-> β-aminopropionitrile + L-glutamate  (intracellular)
   Genes: Halar_2017
   KEGG R03971

4. Formamide amidohydrolase, EC 3.5.1.49
   formamide + H2O <-> NH4(+) + formate  (intracellular)
   Genes: MetaCyc_GJDQ_13_MONOMER or MetaCyc_GJDQ_496_MONOMER or MetaCyc_GJDQ_2719_MONOMER
   KEGG R00524

5. L-aspartate:ammonia ligase (AMP-forming), EC 6.3.1.1, 6.3.5.4
   H(+) + diphosphate(3-) + AMP + L-asparagine zwitterion <-> NH4(+) + ATP + L-aspartate(1-)  (intracellular)
   Genes: Halar_3512 or MetaCyc_GJDQ_2845_MONOMER
   KEGG R00483

6. L-Asparagine amidohydrolase, EC 3.5.1.1, 3.5.1.38, 3.5.5.4
   NH4(+) + L-aspartate(1-) <-> L-asparagine zwitterion + H2O  (intracellular)
   Genes: Halar_3512 or MetaCyc_GJDQ_2190_MONOMER or MetaCyc_GJDQ_2997_MONOMER
   KEGG R00485

Genes: Halar_1721, Halar_0895, Halar_2081, MetaCyc_GJDQ_1020_MONOMER, Halar_2017, Halar_3512, MetaCyc_GJDQ_2845_MONOMER, MetaCyc_GJDQ_2190_MONOMER, MetaCyc_GJDQ_2997_MONOMER, MetaCyc_GJDQ_13_MONOMER, MetaCyc_GJDQ_496_MONOMER, MetaCyc_GJDQ_2719_MONOMER

Subsystem: Cyanoamino acid metabolism